iBsu1103 (SophiaSantos/DesignOptimizationMicrobialCommunities): Exchange and demand reactions
Organism: an organism or community that the file does not name
239 reactions.

Boundary reactions, extra Cellular, both ways: D-Glucarate_C6H8O8; 2',3'-Cyclic CMP; Stachydrine; Guanosine; Citrate_C6H5O7; D-Mannose 6-phosphate; Fumarate_C4H2O4; Phosphoenolpyruvate_C3H3O6P; (S)-Lactate_C3H5O3; D-Gluconic acid; D-Allose; L-Histidine; Gly-Met_C7H14N2O3S; Pantothenate_C9H16NO5; Lead_Pb; Arbutin; Hydrogen sulfide; Gentiobiose; Choline phosphate; ala-L-Thr-L_C7H14N2O4; L-Lysine_C6H15N2O2; Uracil; Adenine_C5H5N5; Hypoxanthine_C5H4N4O; Deoxyribose; L-Fucose; L-Arabitol; L-Citrulline; butanesulfonate_C4H9O3S; 2-Dehydro-3-deoxy-D-gluconate_C6H9O6; Propanoate_C3H5O2; Galactitol; Molybdate; Zinc; L-Tyrosine; N-Acetyl-D-mannosamine; 5-Methylthio-D-ribose; Crotono-betaine_C8H16NO; Lactose; L-Cystine; Pyrophosphate_H2O7P2; Formate_CHO2; D-Arabinose; L-Threonine O-3-phosphate; Ferrichrome_C27H45FeN9O12; Ala-Gln_C8H15N3O4; Melibiose_C12H22O11; hexanesulfonate_C6H13O3S; Ferroxamine_C25H46FeN6O8; Ethanol; Manganese; L-Tryptophan; L-Asparagine; D-Xylose; D-O-Phosphoserine_C3H7NO6P; meso-Tartaric acid; AMP_C10H13N5O7P; beta-Methylglucoside_C7H14O6; D-Mannose; Fe2+; L-Cysteine; Orthophosphate_HO4P; L-Leucine; Taurine; D-Psicose; Deoxycytidine; Potassium; L-Gulono-1,4-lactone; D-Gulitol; D-Galacturonate_C6H9O7; gly-glu-L_C7H11N2O5; D-Glucose; Adenosine_C10H13N5O4; sn-Glycerol 3-phosphate; L-Proline_C5H8NO2; Arsenite_H3O3As; 2-Deoxy-D-glucose 6-phosphate; Cob(II)alamin_C62H89CoN13O14P; Ala-Leu_C9H18N2O3; Uridine; Isethionate; 2',3'-Cyclic AMP; 2-(beta-D-Glucosyl)-sn-glycerol_C9H18O8; L-Djenkolic acid; L-Cysteate_C3H6NO5S; Ala-His_C9H14N4O3; D-Glucose 6-phosphate; D-Glucuronate_C6H9O7; Nitrate_NO3; Cytosine; ARSENOBETAINE_C5H11O2As; Raffinose; 6-Phospho-D-gluconate_C6H11O10P; D-Glutamate_C5H8NO4; L-Alanine; MOPS_C7H14NO4S; Thioglycolate_C2H3O2S; Butyro-betaine_C8H18NO; NH3_H4N; Nicotinate_C6H4NO2; Sulfate_O4S; Carbamoyl phosphate; Glyoxylate_C2HO3; Nickel_Ni; Nitrite_NO2; Saligenin; gly-pro-L_C7H12N2O3; L-Carnitine; (R)-Malate_C4H4O5; L-Glutamine; phosphoserine_C3H7NO6P; D-Glucosamine 6-phosphate; ethanesulfonate_C2H5O3S; Glycogen_C30H52O26; Acetoacetate_C4H5O3; Arsenate; Urate; Fe3+; D-Sorbitol_C6H14O6; GMP_C10H13N5O8P; BET; L-Arabinose; D-Alanine; L-Isoleucine_C6H13NO2; D-Fructose 6-phosphate; Sulfoacetate_C2H2O5S; Inosine_C10H12N4O5; Thiamin monophosphate; beta-Alanine; Palatinose; Phenylacetaldehyde; D-Galactose_C6H12O6; Glycerol; Gly-Gln_C7H13N3O4; Sodium; Maltotriose; 4-Aminobutanoate; (R,R)-Butane-2,3-diol_C4H10O2; 3'-CMP_C9H13N3O8P; ala-L-asp-L_C7H11N2O5; Heme_C34H30FeN4O4; Hg2+_Hg; Glycolate_C2H3O3; Biotin_C10H15N2O3S; H+; (S)-Malate_C4H4O5; Ethanolamine phosphate; Adenosine 2'-phosphate; 3'-AMP_C10H13N5O7P; L-alanylglycine_C5H10N2O3.
Boundary reactions, extra Cellular, both ways: 5-Oxoproline_C5H6NO3; Quinol; Copper2; Antimonite_Sb; Uridine 2'-phosphate; H2O_H2O; Succinate_C4H4O4; L-Threonine; 3-Phospho-D-glycerate_C3H5O7P; Calcium; N-Acetylneuraminate_C11H18NO9; D-Mannose 1-phosphate; Choline; L-Aspartate_C4H6NO4; Magnesium; L-Valine; Sucrose; gly-asp-L_C6H9N2O5; Choline sulfate; myo-Inositol_C6H12O6; Amygdalin; D-Glucosamine_C6H14NO5; L-Arginine phosphate; D-Serine_C3H7NO3; D-Methionine; L-Rhamnose; D-Glucose 1-phosphate; dTMP_C10H14N2O8P; Phenethylamine_C8H12N; D-Fructose; Triphosphate_HO10P3; Oxygen; alpha,alpha-Trehalose; D-Ribose; Cobalt_Co; 2',3'-Cyclic UMP; Cadmium; Vitamin B12; L-Sorbose; Lipoate_C8H13O2S2; 4-Trimethylammoniobutanoate_C7H15NO2; Cytidine; Urea; Cellobiose; L-Arginine_C6H15N4O2; met-L-ala-L_C8H15N2O3S; gly-asn-L_C6H11N3O4; UMP_C9H12N2O9P; Chorismate_C10H8O6; Mannitol; Puromycin_C22H30N7O5; Ectoine; D-Galactarate_C6H8O8; Dextrin_C36H62O31; Methanesulfonic acid; Acetate_C2H3O2; Xanthosine; chromate_H2O4Cr; Glycine; CO2_CO2; CMP_C9H13N3O8P; Folate_C19H17N7O6; Deoxyadenosine; 2'-Cytidylic acid; Trimetaphosphate_O9P3; Salicin; 2-Oxoglutarate_C5H4O5; ala-L-glu-L_C8H13N2O5; Ethanolamine_C2H8NO; Guanine; Guanosine 3'-phosphate; 3-aminobutanoic acid; Thiamin_C12H17N4OS; Thymidine; Lanthionine_C6H10N2O4S; Glycerone; Riboflavin; N-Acetyl-D-glucosamine; L-Ornithine_C5H13N2O2; (S)(+)-Allantoin_C4H6N4O3; 2-Phosphoglycolate_C2H3O6P; Maltose; Cys-Gly; D-Mannosamine; 3'-UMP_C9H12N2O9P; Pyruvate_C3H3O3; Xanthine; 2-Phospho-D-glycerate_C3H5O7P.
Boundary reactions, cytosol, both ways: Biomass.